One subsystem of AGORA2 Enterococcus faecium 7430166 3, a genome-scale metabolic model of Enterococcus faecium 7430166 3, version 2.01: 6 reactions and 8 genes.

reaction | equation | compartment | EC | gene rule | PMID
Alanine Racemase | L-alanine ⇌ D-alanine | cytosol | 5.1.1.1 | 1157424.3.189.peg | -
D-alanine--D-alanine ligase (EC 6.3.2.4) | 2 D-alanine + ATP → ADP + D-Alanyl-D-alanine + proton + hydrogenphosphate | cytosol | 6.3.2.4 | - | -
Argininosuccinate Lyase | N(omega)-(L-Arginino)succinate ⇌ L-arginine + Fumarate | cytosol | 4.3.2.1 | 1157424.3.1650_25.peg | -
Asparagine Synthase (Glutamine-Hydrolysing) | L-aspartate + ATP + L-glutamine + Water → AMP + L-asparagine + L-glutamate + proton + Diphosphate | cytosol | 6.3.5.4 | 1157424.3.1125_11.peg | -
L-Asparagine Amidohydrolase / Cyanoamino Acid Metabolism / Nitrogen Metabolism Ec:3.5.1.1 Ec:3.5.1.38 | L-asparagine + Water → L-aspartate + Ammonium | cytosol | 3.5.1.38 | 1157424.3.793_15.peg | -
Aspartate Transaminase | 2-Oxoglutarate + L-aspartate ⇌ L-glutamate + Oxaloacetate | cytosol | 2.6.1.1 | 1157424.3.1884.peg or 1157424.3.2030.peg or 1157424.3.2220.peg or 1157424.3.784.peg | -

Genes: 1157424.3.189.peg, 1157424.3.1650_25.peg, 1157424.3.1125_11.peg, 1157424.3.1884.peg, 1157424.3.2030.peg, 1157424.3.2220.peg, 1157424.3.784.peg, 1157424.3.793_15.peg

Subsystem: Alanine and aspartate metabolism